A KEGG organism pathway
Organism: Bifidobacterium adolescentis JCM 19861 (Prokaryotes > Bacteria > Actinomycetota > Bifidobacterium)
Genes are placed on KEGG's reference pathway by orthology. The organism may not use every step.

Reaction sequence 1:
1. Oxaloacetate + Acetyl-CoA <=> Citrate. Citrate + CoA <=> Acetyl-CoA + H2O + Oxaloacetate (R00351, EC 2.3.3.1). Catalysed by citrate synthase: B19861_04450.
2. Citrate <=> Isocitrate. Citrate <=> cis-Aconitate + H2O (R01325, EC 4.2.1.3). Catalysed by aconitate hydratase A / 2-methylisocitrate dehydratase: acnA (B19861_12730). Then: Isocitrate <=> cis-Aconitate + H2O (R01900, EC 4.2.1.3). Catalysed by aconitate hydratase A / 2-methylisocitrate dehydratase: acnA. Alternatively: Citrate <=> Isocitrate (R01324, EC 4.2.1.3). Catalysed by aconitate hydratase A / 2-methylisocitrate dehydratase: acnA.
3. Isocitrate => 2-Oxoglutarate. Isocitrate + NADP+ <=> Oxalosuccinate + NADPH + H+ (R01899, EC 1.1.1.42). Catalysed by isocitrate dehydrogenase: B19861_08570. Then: Oxalosuccinate <=> 2-Oxoglutarate + CO2 (R00268, EC 1.1.1.42). Catalysed by isocitrate dehydrogenase: B19861_08570. Alternatively: Isocitrate + NADP+ <=> 2-Oxoglutarate + CO2 + NADPH + H+ (R00267, EC 1.1.1.42). Catalysed by isocitrate dehydrogenase: B19861_08570.

Reaction sequence 2 (genes listed for only part of it):
1. Acetyl-CoA + Oxaloacetate <=> Citrate. Reaction R00351 (B19861_04450), as in step 1 of reaction sequence 1.
2. Citrate <=> Isocitrate. Reaction R01325 (acnA), as in step 2 of reaction sequence 1. Then: Reaction R01900 (acnA), as in step 2 of reaction sequence 1. Alternatively: Reaction R01324 (acnA), as in step 2 of reaction sequence 1.
3. Isocitrate => 2-Oxoglutarate. Reaction R01899 (B19861_08570), as in step 3 of reaction sequence 1. Then: Reaction R00268 (B19861_08570), as in step 3 of reaction sequence 1. Alternatively: Reaction R00267 (B19861_08570), as in step 3 of reaction sequence 1.
4. 2-Oxoglutarate + Enzyme N6-(lipoyl)lysine => [Dihydrolipoyllysine-residue succinyltransferase] S-succinyldihydrolipoyllysine. Reaction R00621 then R03316 or R01700. No gene is listed for this step.
5. [Dihydrolipoyllysine-residue succinyltransferase] S-succinyldihydrolipoyllysine <=> Succinyl-CoA + Enzyme N6-(dihydrolipoyl)lysine. Reaction R02570. No gene is listed for this step.
6. Enzyme N6-(dihydrolipoyl)lysine <=> Enzyme N6-(lipoyl)lysine. Enzyme N6-(dihydrolipoyl)lysine + NAD+ <=> Enzyme N6-(lipoyl)lysine + NADH + H+ (R07618, EC 1.8.1.4). Catalysed by dihydrolipoyl dehydrogenase: B19861_11300.
7. Succinyl-CoA <=> Succinate. ATP + Succinate + CoA <=> ADP + Orthophosphate + Succinyl-CoA (R00405, EC 6.2.1.5). Catalysed by succinyl-CoA synthetase alpha subunit: sucD (B19861_08900); succinyl-CoA synthetase beta subunit: sucC (B19861_08890).
8. Succinate <=> Fumarate. Quinone + Succinate <=> Hydroquinone + Fumarate (R02164, EC 1.3.5.1). Catalysed by succinate dehydrogenase flavoprotein subunit: B19861_05840; succinate dehydrogenase iron-sulfur subunit: B19861_05830.
9. Fumarate <=> (S)-Malate. Reaction R01082. No gene is listed for this step.
10. (S)-Malate => Oxaloacetate. Reaction R00342 or R00361. No gene is listed for this step.

This pathway is Citrate cycle (TCA cycle) - Bifidobacterium adolescentis JCM 19861.
KEGG pathway bfj00020
Class: Metabolism > Carbohydrate metabolism

Modules complete in this genome:
* Citrate cycle, first carbon oxidation, oxaloacetate => 2-oxoglutarate (M00010)
